Pathway: Carbapenem biosynthesis - Sphingomonas sp. MM-1
KEGG pathway sphm00332
Organism: Sphingomonas sp. MM-1 (Prokaryotes > Bacteria > Alphaproteobacteria > Sphingomonas)
Derived from the reference map by orthology, which does not show that the pathway is active here.
Class: Metabolism > Biosynthesis of other secondary metabolites

[Reactions]
  L-Glutamate => L-Glutamyl 5-phosphate. ATP + L-Glutamate <=> ADP + L-Glutamyl 5-phosphate (R00239, EC 2.7.2.11). Catalysed by glutamate 5-kinase: G432_17290.
  L-Glutamyl 5-phosphate => L-Glutamate 5-semialdehyde. L-Glutamate 5-semialdehyde + Orthophosphate + NADP+ <=> L-Glutamyl 5-phosphate + NADPH + H+ (R03313, EC 1.2.1.41). Catalysed by glutamate-5-semialdehyde dehydrogenase: proA (G432_04180).
